Thiamine metabolism in Bifidobacteriaceae bacterium NR017
Subsystem of 2021361.5 (emmamglass/Gardnerella_Pangenome), a genome-scale metabolic model of Bifidobacteriaceae bacterium NR017. It holds 8 reactions and 6 genes.
The model file names no subsystems; reactions are grouped by the subsystem or pathway that their identifiers have in BiGG, VMH, KEGG or MetaCyc, so a group may be only a fragment of its pathway.
Gene identifiers with a prefix, such as gva:HMPREF0424_1159, appear to be sequence matches in KEGG and can belong to other species.

reaction | equation | compartment | EC | gene rule | PMID
rxn28046_c: Hydroxymethylpyrimidine Kinase (Phosphorylating) | Toxopyrimidine + ATP <=> ADP + H+ + 4-Amino-5-phosphomethyl-2-methylpyrimidine | cytosol | 2.7.1.49 | gva:HMPREF0424_1159 | -
rxn28109_c: Hydroxymethylpyrimidine Phosphokinase | 4-Amino-5-phosphomethyl-2-methylpyrimidine + ATP <=> 4-Amino-2-methyl-5-diphosphomethylpyrimidine + ADP | cytosol | 2.7.4.7 | gva:HMPREF0424_1159 | -
rxn31983_c: Hydroxyethylthiazole Kinase | 4-Methyl-5--2-hydroxyethyl-thiazole + ATP <=> 4-Methyl-5--2-phosphoethyl-thiazole + ADP + H+ | cytosol | 2.7.1.50 | gva:HMPREF0424_1158 | -
rxn07295_c: glycine oxidase | Glycine => Iminoglycine + 2 H+ | cytosol | 1.4.3.19 | gva:HMPREF0424_1286 | -
rxn02485_c: rxn02485 | Toxopyrimidine => AIR | cytosol | - | gva:HMPREF0424_0892 | -
rxn33098_c: Rxnqt-4191.D | Thiamine phosphate + H2O => Thiamin + Phosphate + H+ | cytosol | 3.1.3.-, 3.1.3.100, 3.1.3.2 | psuu:Psuf_007680 | -
rxn32226_c: Thiamine Pyrophosphokinase | ATP + Thiamin <=> AMP + TPP + H+ | cytosol | 2.7.6.2 | gva:HMPREF0424_0473 | -
rxn31790_c: Thiamin Diphosphate Phosphohydrolase | TPP + H2O <=> Phosphate + H+ + Thiamine phosphate | cytosol | 3.6.1.15 | psuu:Psuf_007680 | -

Genes: gva:HMPREF0424_1159, psuu:Psuf_007680, gva:HMPREF0424_1158, gva:HMPREF0424_1286, gva:HMPREF0424_0892, gva:HMPREF0424_0473